One subsystem of SRR9205751.asm1 (Gibbons-Lab/2021_microbiome_course_data), a genome-scale metabolic model of an organism or community that the file does not name: 8 reactions and 5 genes.
The model file names no subsystems; reactions are grouped by the subsystem or pathway that their identifiers have in BiGG, VMH, KEGG or MetaCyc, so a group may be only a fragment of its pathway.

reaction | equation | compartment | EC | gene rule | PMID
Acetate CoA ligase AMP-forming | Acetate + ATP => Acetyl adenylate + Diphosphate | cytosol | - | k141_38_269 | -
Acetyl adenylate CoA ligase AMP-forming | Acetyl adenylate + Coenzyme A <=> Acetyl-CoA + AMP | cytosol | - | k141_38_269 | -
Alpha-D-Glucose 1-epimerase | D-Glucose <=> Beta-D-Glucose | cytosol | - | - | -
ATP D-glucose 6-phosphotransferase | ATP + Beta-D-Glucose => ADP + Beta D glucose 6 phosphate + H+ | cytosol | - | k141_90_60 | -
Gluconokinase | ATP + D-Gluconate => 6-Phospho-D-gluconate + ADP + H+ | cytosol | - | k141_49_9 | -
Aldose 1-epimerase | Alpha D-glucose <=> D-Glucose | cytosol | 5.1.3.3 | k141_28_26 | -
Hexokinase (D-glucose:ATP) | ATP + D-Glucose => ADP + D-Glucose 6-phosphate + H+ | cytosol | - | k141_90_60 | -
Ribokinase reversible | ATP + D-Ribose => ADP + Alpha-D-Ribose 5-phosphate + H+ | cytosol | - | k141_6_308 | -

Subsystem: Carbohydrate Metabolism